SRR22360822_bin.19 (ParkinsonLab/Chicken_microbiome): L-tryptophan degradation V (side chain pathway)
Organism: an organism or community that the file does not name
6 reactions and 2 genes.

1. Acetaldehyde:NAD+ oxidoreductase, EC 1.2.1.3, 1.1.1.70
   H2O + NAD + Acetaldehyde -> 2 H+ + Acetate + NADH  (cytosol)
   Genes: k141_158115_2946_1681

2. 3-aminopropanal:NAD+ oxidoreductase, EC 1.2.1.3, 1.1.1.70
   2 H+ + NADH + beta-Alanine <-> H2O + NAD + 3-Aminopropanal  (cytosol)
   Genes: k141_158115_2946_1681

3. Glycerol:NAD+ oxidoreductase, EC 1.1.1.21, 1.1.1.139
   NAD + Glycerol <-> H+ + NADH + D-Glyceraldehyde  (cytosol)
   Genes: k141_16738_1658_2434

4. 3,4-Dihydroxyphenylacetaldehyde:NAD+ oxidoreductase, EC 1.2.1.3, 1.1.1.70
   H2O + NAD + Protocatechuatealdehyde <-> 2 H+ + NADH + Homoprotocatechuate  (cytosol)
   Genes: k141_158115_2946_1681

5. 3,4-Dihydroxymandelaldehyde:NAD+ oxidoreductase, EC 1.2.1.3, 1.1.1.70
   H2O + NAD + 3,4-Dihydroxymandelaldehyde <-> 2 H+ + NADH + Dihydroxymandelic acid  (cytosol)
   Genes: k141_158115_2946_1681

6. 3-Methoxy-4-hydroxyphenylglycolaldehyde:NAD+ oxidoreductase, EC 1.2.1.3, 1.1.1.70
   H2O + NAD + 3-Methoxy-4-hydroxyphenylglycolaldehyde <-> 2 H+ + NADH + Vanillylmandelic acid  (cytosol)
   Genes: k141_158115_2946_1681

Genes: k141_158115_2946_1681, k141_16738_1658_2434